Rhodobacter sphaeroides 265 (YiannisVasilas/Project): Glycolysis / Gluconeogenesis
Organism: Cereibacter sphaeroides
13 reactions and 46 genes.
The model file names no subsystems; reactions are grouped by the subsystem or pathway that their identifiers have in BiGG, VMH, KEGG or MetaCyc, so a group may be only a fragment of its pathway.

1. phosphoglucomutase, EC 5.4.2.2
   D-Glucose1-phosphate <-> D-Glucose6-phosphate  (cytosol)
   Genes: 137_4 or 127_33

2. triosephosphate isomerase, EC 5.3.1.1
   D-Glyceraldehyde3-phosphate <-> Glyceronephosphate  (cytosol)
   Genes: 110_107 or 111_234

3. glyceraldehyde-3-phosphate dehydrogenase, EC 1.2.1.12
   NAD + Orthophosphate + D-Glyceraldehyde3-phosphate <-> NADH + H + 3-Phospho-D-glyceroylphosphate  (cytosol)
   Genes: 112_125 or 42_8

4. phosphoglycerate kinase, EC 2.7.2.3
   ATP + 3-Phospho-D-glycerate <-> ADP + 3-Phospho-D-glyceroylphosphate  (cytosol)
   Genes: 110_107 or 111_234

5. phosphoglyceromutase, EC 5.4.2.1
   2-Phospho-D-glycerate <-> 3-Phospho-D-glycerate  (cytosol)
   Genes: 127_33 or 9_39 or 110_21

6. phosphopyruvate hydratase, EC 4.2.1.11
   2-Phospho-D-glycerate <-> H2O + Phosphoenolpyruvate  (cytosol)
   Genes: 111_227

7. pyruvate kinase, EC 2.7.1.40
   ADP + Phosphoenolpyruvate + H -> ATP + Pyruvate  (cytosol)
   Genes: 129_35 or 103_5 or 110_6

8. pyruvate dehydrogenase, EC 1.2.4.1
   NAD + CoA + Pyruvate -> NADH + CO2 + Acetyl-CoA  (cytosol)
   Genes: 111_238 or 111_237 or 133_20 or 69_45 or 107_42 or 66_32

9. alcohol dehydrogenase class III, EC 1.1.1.1
   NAD + Ethanol <-> NADH + H + Acetaldehyde  (cytosol)
   Genes: 132_36

10. aldehyde dehydrogenase, EC 1.2.1.3
   H2O + NAD + Acetaldehyde <-> NADH + Acetate + 2 H  (cytosol)
   Genes: 107_40

11. acetyl-coenzyme A synthetase, EC 6.2.1.1
   ATP + CoA + Acetate -> Diphosphate + AMP + Acetyl-CoA  (cytosol)
   Genes: 74_21 or 105_66 or 7_12 or 108_2 or 109_11 or 38_18 or 7_3 or 113_112 or 17_1

12. phosphoenolpyruvate carboxykinase, EC 4.1.1.49
   ATP + Oxaloacetate -> ADP + CO2 + Phosphoenolpyruvate  (cytosol)
   Genes: 39_21 or 79_37

13. dihydrolipoamide dehydrogenase, EC 1.8.1.4
   NAD + EnzymeN6-(dihydrolipoyl)lysine <-> NADH + H + EnzymeN6-(lipoyl)lysine  (cytosol)
   Genes: 115_2 or 114_44 or 115_89 or 73_119 or 68_35 or 130_63 or 68_21 or 66_45 or 127_35 or 111_35 or 70_14 or 42_18 or 127_100 or 105_50 or 126_52